workspaceFinalTests12thSep (franciscozorrilla/Chalmers-iGEM2018): Biosynthesis of antibiotics (part 2 of 2)
Organism: an organism or community that the file does not name
249 reactions and 237 genes.

- L-cysteine + O-acetyl-L-homoserine => acetate + H+ + L-cystathionine in the system. cystathionine gamma-synthase (EC 2.5.1.48), encoded by KQC41692.1 or KQC42079.1 or KQC42858.1. Reaction included by getModelFromHomology
- H2O + L-cystathionine => 2-oxobutanoate + ammonium + L-cysteine in the system. cystathionine g-lyase (EC 4.4.1.1), encoded by KQC45748.1. Reaction included by getModelFromHomology
- L-cysteine + O-succinyl-L-homoserine <=> H+ + L-cystathionine + succinate in the system. O-succinylhomoserine lyase (L-cysteine) (EC 4.4.1.1), encoded by KQC41692.1 or KQC42079.1 or KQC42858.1 or KQC45748.1. Reaction included by getModelFromHomology
- succinate + ubiquinone-6 <=> fumarate + ubiquinol-6 in the system. succinate dehydrogenase (ubiquinone-6) (EC 1.3.5.1), encoded by (KQC42755.1 and KQC42093.1) or (KQC42755.1 and KQC42761.1) or (KQC43008.1 and KQC41872.1) or (KQC43008.1 and KQC42093.1) or (KQC44799.1 and KQC41872.1) or (KQC44799.1 and KQC42761.1) or KQC40877.1 or KQC42274.1. Reaction included by getModelFromHomology
- methanethiol + O-acetyl-L-homoserine => acetate + H+ + L-methionine in the system. O-acetylhomoserine (thiol)-lyase (EC 2.5.1.47, 2.5.1.49), encoded by KQC42387.1. Reaction included by getModelFromHomology
- hydrogen sulfide + O-acetyl-L-homoserine => acetate + H+ + L-homocysteine in the system. O-acetylhomoserine (thiol)-lyase (EC 2.5.1.47, 2.5.1.49), encoded by KQC42387.1. Reaction included by getModelFromHomology
- L-homocysteine + L-serine => H2O + L-cystathionine in the system. cystathionine beta-synthase (EC 4.2.1.22), encoded by KQC43740.1 or KQC43868.1. Reaction included by getModelFromHomology
- 3-phospho-serine + H2O => L-serine + phosphate in the system. phosphoserine phosphatase (L-serine) (EC 3.1.3.3), encoded by KQC43693.1. Reaction included by getModelFromHomology
- L-serine => ammonium + pyruvate in the system. L-serine deaminase (EC 4.3.1.17, 4.3.1.19), encoded by KQC43360.1 or KQC45318.1. Reaction included by getModelFromHomology
- 10-formyl-THF + AICAR <=> phosphoribosyl-formamido-carboxamide + THF in the system. phosphoribosylaminoimidazolecarboxamide formyltransferase (EC 2.1.2.3, 3.5.4.10), encoded by KQC41874.1 or KQC42155.1. Reaction included by getModelFromHomology
- phosphoribosyl-formamido-carboxamide <=> H2O + IMP in the system. inosine monophosphate cyclohydrolase (EC 2.1.2.3, 3.5.4.10), encoded by KQC41874.1 or KQC42155.1. Reaction included by getModelFromHomology
- ADP + phosphate + succinyl-CoA => ATP + CoA + succinate in the system. succinate-CoA ligase (ADP-forming) (EC 6.2.1.5), encoded by KQC43662.1 and KQC41016.1. Reaction included by getModelFromHomology
- ATP + oxaloacetate => ADP + CO2 + phosphoenolpyruvate in the system. phosphoenolpyruvate carboxykinase (EC 4.1.1.49), encoded by KQC42537.1. Reaction included by getModelFromHomology
- 3-phosphoshikimic acid + phosphoenolpyruvate => 5-O-(1-carboxyvinyl)-3-phosphoshikimic acid + phosphate in the system. 3-phosphoshikimate 1-carboxyvinyltransferase (EC 1.1.1.25, 2.5.1.19, 2.7.1.71, 4.2.1.10, 4.2.3.4), encoded by KQC44845.1. Reaction included by getModelFromHomology
- 5-O-(1-carboxyvinyl)-3-phosphoshikimic acid => chorismate + phosphate in the system. chorismate synthase (EC 4.2.3.5), encoded by KQC44007.1. Reaction included by getModelFromHomology
- chorismate + L-glutamine => anthranilate + H+ + L-glutamate + pyruvate in the system. anthranilate synthase (EC 4.1.3.27), encoded by KQC44405.1 and KQC42815.1. Reaction included by getModelFromHomology
- chorismate => prephenate in the system. chorismate mutase (EC 5.4.99.5), encoded by KQC40670.1. Reaction included by getModelFromHomology
- H+ + prephenate => CO2 + H2O + keto-phenylpyruvate in the system. prephenate dehydratase (EC 4.2.1.51), encoded by KQC41628.1. Reaction included by getModelFromHomology
- 2-phospho-D-glyceric acid <=> H2O + phosphoenolpyruvate in the system. enolase (EC 4.2.1.11), encoded by KQC40366.1 or KQC40794.1 or KQC42074.1 or KQC43404.1 or KQC43652.1. Reaction included by getModelFromHomology
- ADP + H+ + phosphoenolpyruvate => ATP + pyruvate in the system. pyruvate kinase (EC 2.7.1.40), encoded by KQC40835.1 or KQC45720.1. Reaction included by getModelFromHomology
- H2O + L-arginine => ornithine + urea in the system. arginase (EC 3.5.3.1), encoded by KQC40521.1 or KQC45837.1. Reaction included by getModelFromHomology
- H+ + ornithine => CO2 + putrescine in the system. ornithine decarboxylase (EC 4.1.1.17), encoded by KQC42792.1. Reaction included by getModelFromHomology
- ATP + L-aspartate => 4-phospho-L-aspartate + ADP in the system. aspartate kinase (EC 2.7.2.4), encoded by KQC44364.1. Reaction included by getModelFromHomology
- 4-phospho-L-aspartate + H+ + NADPH => L-aspartate 4-semialdehyde + NADP(+) + phosphate in the system. aspartate-semialdehyde dehydrogenase (EC 1.2.1.11), encoded by KQC44820.1. Reaction included by getModelFromHomology
- H+ + L-aspartate 4-semialdehyde + NADH => L-homoserine + NAD in the system. homoserine dehydrogenase (NADH) (EC 1.1.1.3), encoded by KQC42848.1. Reaction included by getModelFromHomology
- H+ + L-aspartate 4-semialdehyde + NADPH => L-homoserine + NADP(+) in the system. homoserine dehydrogenase (NADP) (EC 1.1.1.3), encoded by KQC42848.1. Reaction included by getModelFromHomology
- ATP + L-aspartate + phosphoribosyl-carboxy-aminoimidazole => 5'-phosphoribosyl-4-(N-succinocarboxamide)-5-aminoimidazole + ADP + H+ + phosphate in the system. phosphoribosyl amino imidazolesuccinocarbozamide synthetase (EC 6.3.2.6), encoded by KQC45764.1. Reaction included by getModelFromHomology
- 5'-phosphoribosyl-4-(N-succinocarboxamide)-5-aminoimidazole => AICAR + fumarate in the system. adenylosuccinate lyase (AICAR) (EC 4.3.2.2), encoded by KQC42436.1. Reaction included by getModelFromHomology
- ATP + H+ + L-2-aminoadipate + NADPH => AMP + diphosphate + L-allysine + NADP(+) in the system. L-aminoadipate-semialdehyde dehydrogenase (NADPH) (EC 1.2.1.31, 1.2.1.95, 2.7.8.7), encoded by KQC45525.1 and KQC44011.1. Reaction included by getModelFromHomology
- ATP + shikimate => 3-phosphoshikimic acid + ADP + H+ in the system. shikimate kinase (EC 1.1.1.25, 2.5.1.19, 2.7.1.71, 4.2.1.10, 4.2.3.4), encoded by KQC44845.1. Reaction included by getModelFromHomology
- glyceraldehyde 3-phosphate + sedoheptulose 7-phosphate <=> D-erythrose 4-phosphate + D-fructose 6-phosphate in the system. transaldolase (EC 2.2.1.2), encoded by KQC42432.1 or KQC43839.1. Reaction included by getModelFromHomology
- D-erythrose 4-phosphate + D-xylulose 5-phosphate <=> D-fructose 6-phosphate + glyceraldehyde 3-phosphate in the system. transketolase 2 (EC 2.2.1.1), encoded by KQC40682.1 or KQC45526.1. Reaction included by getModelFromHomology
- D-glucose 6-phosphate <=> D-fructose 6-phosphate in the system. glucose-6-phosphate isomerase (EC 5.3.1.9), encoded by KQC45597.1. Reaction included by getModelFromHomology
- D-fructose 6-phosphate + L-glutamine => alpha-D-glucosamine 6-phosphate + L-glutamate in the system. glutamine-fructose-6-phosphate transaminase (EC 2.6.1.16), encoded by KQC41840.1 or KQC42725.1. Reaction included by getModelFromHomology
- alpha-D-glucosamine 1-phosphate <=> alpha-D-glucosamine 6-phosphate in the system. phosphoglucosamine mutase (EC 5.4.2.3), encoded by KQC44261.1. Reaction included by getModelFromHomology
- D-mannose 6-phosphate <=> D-fructose 6-phosphate in the system. mannose-6-phosphate isomerase (EC 5.3.1.8), encoded by KQC44313.1. Reaction included by getModelFromHomology
- ATP + D-fructose 6-phosphate => ADP + D-fructose 1,6-bisphosphate + H+ in the system. phosphofructokinase (EC 2.7.1.11), encoded by (KQC43665.1 and KQC41955.1) or KQC41955.1 or KQC43665.1. Reaction included by getModelFromHomology
- D-fructose 1,6-bisphosphate + H2O => D-fructose 6-phosphate + phosphate in the system. fructose-bisphosphatase (EC 3.1.3.11), encoded by KQC42453.1. Reaction included by getModelFromHomology
- glyceraldehyde 3-phosphate + NAD + phosphate <=> 1,3-bisphospho-D-glycerate + H+ + NADH in the system. glyceraldehyde-3-phosphate dehydrogenase (EC 1.2.1.12), encoded by KQC42965.1 or KQC43016.1 or KQC43708.1. Reaction included by getModelFromHomology
- 1,3-bisphospho-D-glycerate <=> 2,3-bisphospho-D-glyceric acid + H+ in the system. diphosphoglyceromutase (EC 5.4.2.11), encoded by KQC41188.1 or KQC42765.1 or KQC44984.1. Reaction included by getModelFromHomology
- 1,3-bisphospho-D-glycerate + ADP <=> 3-phosphonato-D-glycerate(3-) + ATP in the system. phosphoglycerate kinase (EC 2.7.2.3), encoded by KQC45261.1. Reaction included by getModelFromHomology
- 3-phosphonato-D-glycerate(3-) + NAD => 3-phospho-hydroxypyruvate + H+ + NADH in the system. phosphoglycerate dehydrogenase (EC 1.1.1.399, 1.1.1.95), encoded by KQC43280.1 or KQC44396.1. Reaction included by getModelFromHomology
- 3-phosphonato-D-glycerate(3-) <=> 2-phospho-D-glyceric acid in the system. phosphoglycerate mutase (EC 5.4.2.11), encoded by KQC41188.1 or KQC42765.1 or KQC44984.1. Reaction included by getModelFromHomology
- D-xylulose 5-phosphate + ribose-5-phosphate <=> glyceraldehyde 3-phosphate + sedoheptulose 7-phosphate in the system. transketolase 1 (EC 2.2.1.1), encoded by KQC40682.1 or KQC45526.1. Reaction included by getModelFromHomology
- dihydroxyacetone phosphate <=> glyceraldehyde 3-phosphate in the system. triose-phosphate isomerase (EC 5.3.1.1), encoded by KQC44925.1. Reaction included by getModelFromHomology
- ATP + sedoheptulose 7-phosphate => ADP + H+ + sedoheptulose 1,7-bisphosphate in the system. phosphofructokinase (s7p) (EC 2.7.1.11), encoded by (KQC43665.1 and KQC41955.1) or KQC41955.1 or KQC43665.1. Reaction included by getModelFromHomology
- sedoheptulose 1,7-bisphosphate => phosphate + sedoheptulose 7-phosphate in the system. sedoheptulose bisphosphatase (EC 3.1.3.37), encoded by KQC42591.1. Reaction included by getModelFromHomology
- H2O + L-glutamine + PRPP => 5-phosphoribosylamine + diphosphate + L-glutamate in the system. phosphoribosylpyrophosphate amidotransferase (EC 2.4.2.14), encoded by KQC42045.1. Reaction included by getModelFromHomology
- D-ribulose 5-phosphate <=> D-xylulose 5-phosphate in the system. ribulose 5-phosphate 3-epimerase (EC 5.1.3.1), encoded by KQC43079.1. Reaction included by getModelFromHomology
- S-adenosyl-L-methionine + zymosterol => fecosterol + H+ + S-adenosyl-L-homocysteine in the system. S-adenosyl-methionine delta-24-sterol-c-methyltransferase (EC 2.1.1.41), encoded by KQC41761.1. Reaction included by getModelFromHomology
- fecosterol => episterol in the system. C-8 sterol isomerase (EC 5.-.-.-), encoded by KQC41952.1. Reaction included by getModelFromHomology
- episterol + H+ + NADPH + oxygen => ergosta-5,7,24(28)-trien-3beta-ol + 2 H2O + NADP(+) in the system. C-5 sterol desaturase (EC 1.14.19.20), encoded by KQC42180.1. Reaction included by getModelFromHomology
- ergosta-5,7,24(28)-trien-3beta-ol + H+ + NADPH + oxygen => ergosta-5,7,22,24(28)-tetraen-3beta-ol + 2 H2O + NADP(+) in the system. C-22 sterol desaturase (NADP) (EC 1.14.19.41), encoded by KQC41780.1. Reaction included by getModelFromHomology
- ergosta-5,7,22,24(28)-tetraen-3beta-ol + H+ + NADPH => ergosterol + NADP(+) in the system. C-s24 sterol reductase (EC 1.3.1.71), encoded by KQC43889.1. Reaction included by getModelFromHomology
- H+ + NADH + oxygen + squalene => (S)-2,3-epoxysqualene + H2O + NAD in the system. squalene epoxidase (NAD) (EC 1.14.14.17), encoded by KQC43721.1. Reaction included by getModelFromHomology
- (S)-2,3-epoxysqualene => lanosterol in the system. lanosterol synthase (EC 5.4.99.7), encoded by KQC43501.1. Reaction included by getModelFromHomology
- 2 H+ + lanosterol + 3 NADPH + 3 oxygen => 4,4-dimethyl-5alpha-cholesta-8,14,24-trien-3beta-ol + formate + 4 H2O + 3 NADP(+) in the system. cytochrome P450 lanosterol 14-alpha-demethylase (NADP) (EC 1.14.13.70, 1.6.2.4), encoded by KQC43566.1 and KQC43530.1. Reaction included by getModelFromHomology
- 4,4-dimethyl-5alpha-cholesta-8,14,24-trien-3beta-ol + H+ + NADPH => 14-demethyllanosterol + NADP(+) in the system. C-14 sterol reductase (EC 1.3.1.70), encoded by KQC41594.1. Reaction included by getModelFromHomology
- 14-demethyllanosterol + 3 H+ + 3 NADPH + 3 oxygen => 4beta-methylzymosterol-4alpha-carboxylic acid + 4 H2O + 3 NADP(+) in the system. C-4 sterol methyl oxidase (4,4-dimethylzymosterol) (EC 1.14.13.72), encoded by KQC43825.1. Reaction included by getModelFromHomology
- 4beta-methylzymosterol-4alpha-carboxylic acid + NAD => 3-dehydro-4-methylzymosterol + CO2 + H+ + NADH in the system. C-3 sterol dehydrogenase (4-methylzymosterol) (EC 1.1.1.170), encoded by KQC43879.1. Reaction included by getModelFromHomology
- 3-dehydro-4-methylzymosterol + H+ + NADPH => 4alpha-methylzymosterol + NADP(+) in the system. C-3 sterol keto reductase (4-methylzymosterol) (EC 1.1.1.270), encoded by KQC42223.1. Reaction included by getModelFromHomology
- 4alpha-methylzymosterol + H+ + NADPH + oxygen => H2O + NADP(+) + zymosterol intermediate 1a in the system. C-4 methyl sterol oxidase (EC 1.14.13.72), encoded by KQC43825.1. Reaction included by getModelFromHomology
- H+ + NADPH + oxygen + zymosterol intermediate 1a => 2 H2O + NADP(+) + zymosterol intermediate 1b in the system. C-4 methyl sterol oxidase (EC 1.14.13.72), encoded by KQC43825.1. Reaction included by getModelFromHomology
- H+ + NADPH + oxygen + zymosterol intermediate 1b => H2O + NADP(+) + zymosterol intermediate 1c in the system. C-4 methyl sterol oxidase (EC 1.14.13.72), encoded by KQC43825.1. Reaction included by getModelFromHomology
- H+ + NADPH + oxygen + squalene => (S)-2,3-epoxysqualene + H2O + NADP(+) in the system. squalene epoxidase (NADP) (EC 1.14.14.17), encoded by KQC43721.1. Reaction included by getModelFromHomology
- isopentenyl diphosphate <=> prenyl diphosphate(3-) in the system. isopentenyl-diphosphate D-isomerase (EC 5.3.3.2), encoded by KQC40515.1 or KQC45842.1. Reaction included by getModelFromHomology
- (R)-mevalonate + CTP => (R)-5-phosphomevalonic acid + CDP + H+ in the system. mevalonate kinase (ctp) (EC 2.7.1.36), encoded by KQC41958.1. Reaction included by getModelFromHomology
- ATP + CDP => ADP + CTP in the system. nucleoside diphosphate kinase (EC 2.7.4.6), encoded by KQC42691.1. Reaction included by getModelFromHomology
- (R)-mevalonate + GTP => (R)-5-phosphomevalonic acid + GDP + H+ in the system. mevalonate kinase (gtp) (EC 2.7.1.36), encoded by KQC41958.1. Reaction included by getModelFromHomology
- (R)-mevalonate + UTP => (R)-5-phosphomevalonic acid + H+ + UDP in the system. mevalonate kinase (UTP) (EC 2.7.1.36), encoded by KQC41958.1. Reaction included by getModelFromHomology
- acetoacetyl-CoA + CoA => 2 acetyl-CoA in the system. acetyl-CoA C-acyltransferase (acetyl-CoA) (EC 2.3.1.16), encoded by KQC43355.1. Reaction included by getModelFromHomology
- adenosine 3',5'-bismonophosphate + H2O => AMP + phosphate in the system. 3',5'-bisphosphate nucleotidase (EC 3.1.3.7), encoded by KQC41196.1. Reaction included by getModelFromHomology
- 3-oxooctadecanoyl-CoA + CoA => acetyl-CoA + palmitoyl-CoA in the system. acetyl-CoA C-acyltransferase (palmitoyl-CoA) (EC 2.3.1.16), encoded by KQC43355.1. Reaction included by getModelFromHomology
- 3-oxohexacosanoyl-CoA + CoA => acetyl-CoA + tetracosanoyl-CoA in the system. acetyl-CoA C-acyltransferase (tetracosanoyl-CoA) (EC 2.3.1.16), encoded by KQC43355.1. Reaction included by getModelFromHomology
- 3-oxopalmitoyl-CoA + CoA => acetyl-CoA + myristoyl-CoA in the system. acetyl-CoA C-acyltransferase (myristoyl-CoA) (EC 2.3.1.16), encoded by KQC43355.1. Reaction included by getModelFromHomology
- 3-oxotetradecanoyl-CoA + CoA => acetyl-CoA + lauroyl-CoA in the system. acetyl-CoA C-acyltransferase (lauroyl-CoA) (EC 2.3.1.16), encoded by KQC43355.1. Reaction included by getModelFromHomology
- 3-oxodecanoyl-CoA + CoA => acetyl-CoA + octanoyl-CoA in the system. acetyl-CoA C-acyltransferase (octanoyl-CoA) (EC 2.3.1.16), encoded by KQC43355.1. Reaction included by getModelFromHomology
- 3-oxolauroyl-CoA + CoA => acetyl-CoA + decanoyl-CoA in the system. acetyl-CoA C-acyltransferase (decanoyl-CoA) (EC 2.3.1.16), encoded by KQC43355.1. Reaction included by getModelFromHomology
- AMP + H+ + H2O => ammonium + IMP in the system. adenosine monophosphate deaminase (EC 3.5.4.6), encoded by KQC41736.1. Reaction included by getModelFromHomology
- AMP + ATP => 2 ADP in the system. adenylate kinase (EC 2.7.4.10, 2.7.4.3), encoded by KQC44227.1 or KQC44757.1 or KQC45113.1. Reaction included by getModelFromHomology
- AMP + GTP <=> ADP + GDP in the system. adenylate kinase (GTP) (EC 2.7.4.10), encoded by KQC44227.1 or KQC44757.1. Reaction included by getModelFromHomology
- H+ + NADH + phenylacetaldehyde => 2-phenylethanol + NAD in the system. aldehyde dehydrogenase (2-phenylethanol, NAD) (EC 1.1.1.-, 1.1.1.1, 1.1.1.284), encoded by KQC41216.1 or KQC41839.1 or KQC42048.1 or KQC44098.1 or KQC45115.1 or KQC45551.1. Reaction included by getModelFromHomology
- H+ + NADPH + phenylacetaldehyde => 2-phenylethanol + NADP(+) in the system. aldehyde dehydrogenase (2-phenylethanol, NADP) (EC 1.1.1.2), encoded by KQC42065.1 or KQC45188.1. Reaction included by getModelFromHomology
- 4-aminobutanal + H2O + NAD => gamma-aminobutyrate + 2 H+ + NADH in the system. Aminobutyraldehyde dehydrogenase (EC 1.2.1.5), encoded by KQC40567.1 or KQC40810.1 or KQC41919.1 or KQC41920.1 or KQC44387.1. Reaction included by getModelFromHomology
- 4-hydroxybenzoate + nonaprenyl diphosphate <=> diphosphate + 2 H+ + nonaprenyl 4-hydroxybenzoate in the system. CAAX farnesyltransferase (EC 2.5.1.58), encoded by KQC45042.1 and KQC42649.1. Reaction included by getModelFromHomology
- 2 hydrogen peroxide => 2 H2O + oxygen in the system. catalase (EC 1.11.1.6), encoded by KQC43801.1 or KQC44730.1. Reaction included by getModelFromHomology
- hydrogen sulfide + O-acetyl-L-serine => acetate + H+ + L-cysteine in the system. cysteine synthase (EC 2.5.1.47, 2.5.1.49), encoded by KQC42387.1. Reaction included by getModelFromHomology
- formaldehyde + glutathione + NAD => H+ + NADH + S-formylglutathione in the system. formaldehyde dehydrogenase (EC 1.1.1.-, 1.1.1.1, 1.1.1.284), encoded by KQC45115.1. Reaction included by getModelFromHomology
- ATP + D-fructose => ADP + D-fructose 6-phosphate + H+ in the system. hexokinase (D-fructose:ATP) (EC 2.7.1.1), encoded by KQC42513.1 or KQC44095.1 or KQC44107.1 or KQC44498.1 or KQC45299.1. Reaction included by getModelFromHomology
- ATP + D-glucose => ADP + D-glucose 6-phosphate + H+ in the system. hexokinase (D-glucose:ATP) (EC 2.7.1.1, 2.7.1.2), encoded by KQC42513.1 or KQC44095.1 or KQC44107.1 or KQC44498.1 or KQC45299.1. Reaction included by getModelFromHomology
- D-glucose 6-phosphate => 1D-myo-inositol 1-phosphate in the system. myo-inositol-1-phosphate synthase (EC 5.5.1.4), encoded by KQC43108.1. Reaction included by getModelFromHomology
- D-glucose 6-phosphate <=> D-glucose 1-phosphate in the system. phosphoglucomutase (EC 5.4.2.2), encoded by KQC41859.1 or KQC42744.1. Reaction included by getModelFromHomology
- D-glucose 1-phosphate + H+ + UTP <=> diphosphate + UDP-D-glucose in the system. UTP-glucose-1-phosphate uridylyltransferase (EC 2.7.7.9), encoded by KQC42663.1 or KQC43584.1. Reaction included by getModelFromHomology
- UDP-D-glucose <=> UDP-D-galactose in the system. UDPglucose 4-epimerase (EC 5.1.3.2, 5.1.3.3), encoded by KQC41284.1 or KQC43368.1 or KQC45436.1. Reaction included by getModelFromHomology
- ATP + D-mannose => ADP + D-mannose 6-phosphate + H+ in the system. hexokinase (D-mannose:ATP) (EC 2.7.1.1), encoded by KQC42513.1 or KQC44095.1 or KQC44107.1 or KQC44498.1 or KQC45299.1. Reaction included by getModelFromHomology
- D-mannose 1-phosphate <=> D-mannose 6-phosphate in the system. phosphomannomutase (EC 5.4.2.8), encoded by KQC44199.1. Reaction included by getModelFromHomology
- ATP + CoA + itaconate <=> ADP + itaconyl-CoA + phosphate in the system. itaconate-CoA ligase (ADP-forming) (EC 6.2.1.5), encoded by KQC43662.1 and KQC41016.1. Reaction included by getModelFromHomology
- L-allothreonine => acetaldehyde + L-glycine in the system. L-allo-threonine aldolase (EC 4.1.2.48), encoded by KQC44272.1. Reaction included by getModelFromHomology
- 1-pyrroline-3-hydroxy-5-carboxylic acid + 2 H+ + NADPH => L-proline + NADP(+) in the system. L-hydroxyproline reductase (NADP) (EC 1.5.1.2), encoded by KQC44335.1. Reaction included by getModelFromHomology
- FAD + L-proline => 1-pyrroline-5-carboxylate + FADH2 in the system. proline oxidase (NAD) (EC 1.5.5.2), encoded by KQC42261.1. Reaction included by getModelFromHomology
- 1-pyrroline-5-carboxylate + 2 H+ + NADPH => L-proline + NADP(+) in the system. pyrroline-5-carboxylate reductase (EC 1.5.1.2), encoded by KQC44335.1. Reaction included by getModelFromHomology
- L-threonine => 2-oxobutanoate + ammonium in the system. L-threonine deaminase (EC 4.3.1.17, 4.3.1.19), encoded by KQC42822.1 or KQC43360.1 or KQC44400.1 or KQC45318.1. Reaction included by getModelFromHomology
- malonyl-CoA + ACP1 <=> carboxyacetyl-ACP + CoA in the system. malonyl-CoA-ACP transacylase (EC 2.3.1.39), encoded by KQC42800.1 and KQC40945.1. Reaction included by getModelFromHomology
- ATP + dADP => ADP + dATP in the system. nucleoside diphosphate kinase (EC 2.7.4.6), encoded by KQC42691.1. Reaction included by getModelFromHomology
- ATP + dCDP => ADP + dCTP in the system. nucleoside diphosphate kinase (EC 2.7.4.6), encoded by KQC42691.1. Reaction included by getModelFromHomology
- ATP + dGDP => ADP + dGTP in the system. nucleoside diphosphate kinase (EC 2.7.4.6), encoded by KQC42691.1. Reaction included by getModelFromHomology
- ATP + dTDP => ADP + dTTP in the system. nucleoside diphosphate kinase (EC 2.7.4.6), encoded by KQC42691.1. Reaction included by getModelFromHomology
- ATP + GDP => ADP + GTP in the system. nucleoside diphosphate kinase (EC 2.7.4.6), encoded by KQC42691.1. Reaction included by getModelFromHomology
- ATP + IDP => ADP + ITP in the system. nucleoside diphosphate kinase (EC 2.7.4.6), encoded by KQC42691.1. Reaction included by getModelFromHomology
- ATP + dIDP <=> ADP + dITP in the system. nucleoside diphosphate kinase (EC 2.7.4.6), encoded by KQC42691.1. Reaction included by getModelFromHomology
- ATP + dUDP <=> ADP + dUTP in the system. nucleoside diphosphate kinase (EC 2.7.4.6), encoded by KQC42691.1. Reaction included by getModelFromHomology
- ATP + UDP => ADP + UTP in the system. nucleoside-diphosphate kinase (ATP:UDP) (EC 2.7.4.6), encoded by KQC42691.1. Reaction included by getModelFromHomology
- H+ + N-acetyl-alpha-D-glucosamine 1-phosphate + UTP <=> diphosphate + UDP-N-acetyl-alpha-D-glucosamine in the system. UDP-N-acetylglucosamine diphosphorylase (EC 2.7.7.23), encoded by KQC45054.1. Reaction included by getModelFromHomology
- N-acetyl-D-glucosamine 6-phosphate <=> N-acetyl-alpha-D-glucosamine 1-phosphate in the system. phosphoacetylglucosamine mutase (EC 5.4.2.3), encoded by KQC44261.1. Reaction included by getModelFromHomology
- ATP + H+ + sulphate => 5'-adenylyl sulfate + diphosphate in the system. sulfate adenylyltransferase (EC 2.7.7.4), encoded by KQC42964.1. Reaction included by getModelFromHomology
- 5,10-methenyl-THF + H2O => 5-formyltetrahydrofolic acid + H+ in the system. tetrahydrofolate aminomethyltransferase (EC 1.4.4.2, 1.8.1.4, 2.1.2.10), encoded by (KQC45714.1 and KQC44949.1 and KQC40606.1) or (KQC44174.1 and KQC41939.1). Reaction included by getModelFromHomology
- L-threonine => acetaldehyde + L-glycine in the system. threonine aldolase (EC 4.1.2.48), encoded by KQC44272.1. Reaction included by getModelFromHomology
- H+ + NADPH + acetoacetyl-ACP => NADP(+) + 3-hydroxybutanoyl-ACP in the system. 3-oxoacyl-ACP reductase (3-hydroxybutanoyl-ACP) (EC 1.1.1.100), encoded by KQC42680.1. Reaction included by getModelFromHomology
- H+ + NADPH + 3-oxo-hexanoyl-ACP => NADP(+) + 3-hydroxyhexanoyl-ACP in the system. 3-oxoacyl-ACP reductase (3-hydroxyhexanoyl-ACP) (EC 1.1.1.100), encoded by KQC42680.1. Reaction included by getModelFromHomology
- H+ + NADPH + 3-oxo-octanoyl-ACP => NADP(+) + 3-hydroxyoctanoyl-ACP in the system. 3-oxoacyl-ACP reductase (3-hydroxyoctanoyl-ACP) (EC 1.1.1.100), encoded by KQC42680.1. Reaction included by getModelFromHomology
- CoA + 3-oxohexanoyl-CoA => acetyl-CoA + butanoyl-CoA in the system. acetyl-CoA C-acyltransferase (butanoyl-CoA) (EC 2.3.1.16), encoded by KQC43355.1. Reaction included by getModelFromHomology
- CoA + 3-oxooctanoyl-CoA => acetyl-CoA + hexanoyl-CoA in the system. acetyl-CoA C-acyltransferase (hexanoyl-CoA) (EC 2.3.1.16), encoded by KQC43355.1. Reaction included by getModelFromHomology
- CoA + 3-oxoicosanoyl-CoA => acetyl-CoA + stearoyl-CoA in the system. acetyl-CoA C-acyltransferase (stearoyl-CoA) (EC 2.3.1.16), encoded by KQC43355.1. Reaction included by getModelFromHomology
- CoA + 3-oxodocosanoyl-CoA => acetyl-CoA + icosanoyl-CoA in the system. acetyl-CoA C-acyltransferase (icosanoyl-CoA) (EC 2.3.1.16), encoded by KQC43355.1. Reaction included by getModelFromHomology
- CoA + 3-oxotetracosanoyl-CoA => acetyl-CoA + docosanoyl-CoA in the system. acetyl-CoA C-acyltransferase (docosanoyl-CoA) (EC 2.3.1.16), encoded by KQC43355.1. Reaction included by getModelFromHomology
- CoA + 3-oxo-cis-hexadec-9-enoyl-CoA => acetyl-CoA + cis-tetradec-7-enoyl-CoA in the system. acetyl-CoA C-acyltransferase (cis-tetradec-7-enoyl-CoA) (EC 2.3.1.16), encoded by KQC43355.1. Reaction included by getModelFromHomology
- CoA + 3-oxo-cis-tetradec-7-enoyl-CoA => acetyl-CoA + cis-dodec-5-enoyl-CoA in the system. acetyl-CoA C-acyltransferase (cis-dodec-5-enoyl-CoA) (EC 2.3.1.16), encoded by KQC43355.1. Reaction included by getModelFromHomology
- CoA + 3-oxo-cis-dodec-5-enoyl-CoA => acetyl-CoA + cis-dec-3-enoyl-CoA in the system. acetyl-CoA C-acyltransferase (cis-dec-3-enoyl-CoA) (EC 2.3.1.16), encoded by KQC43355.1. Reaction included by getModelFromHomology
- CoA + 3-oxo-cis-octadec-9-enoyl-CoA => acetyl-CoA + cis-hexadec-7-enoyl-CoA in the system. acetyl-CoA C-acyltransferase (cis-hexadec-7-enoyl-CoA) (EC 2.3.1.16), encoded by KQC43355.1. Reaction included by getModelFromHomology
- CoA + 3-oxo-cis-hexadec-7-enoyl-CoA => acetyl-CoA + cis-tetradec-5-enoyl-CoA in the system. acetyl-CoA C-acyltransferase (cis-tetradec-5-enoyl-CoA) (EC 2.3.1.16), encoded by KQC43355.1. Reaction included by getModelFromHomology
- CoA + 3-oxo-cis-tetradec-5-enoyl-CoA => acetyl-CoA + cis-dodec-3-enoyl-CoA in the system. acetyl-CoA C-acyltransferase (cis-dodec-3-enoyl-CoA) (EC 2.3.1.16), encoded by KQC43355.1. Reaction included by getModelFromHomology